One subsystem of mbry_add_from_modelseed_1 (xinlia/BuildGEM), a genome-scale metabolic model of Methylocystis bryophila: 7 reactions.
The model file names no subsystems; reactions are grouped by the subsystem or pathway that their identifiers have in BiGG, VMH, KEGG or MetaCyc, so a group may be only a fragment of its pathway.

- Ethyne + H2O + ATP + H+ + Reducedferredoxin → Ethylene + ADP + Phosphate + Oxidizedferredoxin in the cytosol. reduced ferredoxin:acetylene oxidoreductase (ATP-hydrolysing) (EC 1.18.6.1), no gene assigned.
- trans-3-Chloro-2-propene-1-ol + NAD → 3-Chloroallyl aldehyde + NADH + H+ in the cytosol. trans-3-Chloro-2-propene-1-ol:NAD+ oxidoreductase (EC 1.1.1.1), no gene assigned.
- H2O + 3-Chloroallyl aldehyde → trans-3-Chloroacrylic acid + 3 H+ in the cytosol. rxn03552 (EC 1.2.1.3), no gene assigned.
- cis-3-Chloro-2-propene-1-ol + NAD → cis-3-Chloroallyl aldehyde + NADH + H+ in the cytosol. cis-3-Chloro-2-propene-1-ol:NAD+ oxidoreductase (EC 1.1.1.1), no gene assigned.
- H2O + cis-3-Chloroallyl aldehyde → cis-3-Chloroacrylic acid + 3 H+ in the cytosol. rxn06890 (EC 1.2.1.3), no gene assigned.
- 2-Chloroethanol + 2 Cytochrome cL → 2-Chloroethanal + 2 Ferrocytochrome cL in the cytosol. 2-chloroethanol:cytochrome c oxidoreductase (EC 1.1.2.7), no gene assigned.
- H2O + NAD + 2-Chloroethanal → NADH + 2 H+ + Chloroacetic acid in the cytosol. Chloroacetaldehyde:NAD+ oxidoreductase (EC 1.2.1.-, 1.2.1.3), no gene assigned.

Subsystem: Chloroalkane and chloroalkene degradation